Glycerophospholipid metabolism - Mycobacterium tuberculosis Haarlem/NITR202
KEGG pathway mtuh00564
Organism: Mycobacterium tuberculosis Haarlem/NITR202 (Prokaryotes > Bacteria > Actinomycetota > Mycobacterium)
Projected from a reference pathway through KEGG orthologs, so not all of it need apply to this organism.
Class: Metabolism > Lipid metabolism

Phosphatidylethanolamine (PE) biosynthesis, PA => PS => PE (module M00093, partly present)
1) Phosphatidate => CDP-diacylglycerol. Reaction R01799. No gene is listed for this step.
2) CDP-diacylglycerol => Phosphatidylserine. CDP-diacylglycerol + L-Serine <=> CMP + Phosphatidylserine (R01800, EC 2.7.8.8). Catalysed by CDP-diacylglycerol---serine O-phosphatidyltransferase: I917_03145.
3) Phosphatidylserine => Phosphatidylethanolamine. Phosphatidylserine <=> Phosphatidylethanolamine + CO2 (R02055, EC 4.1.1.65). Catalysed by phosphatidylserine decarboxylase: I917_03150.

Further reactions
Phosphatidylcholine => Choline phosphate + 1,2-Diacyl-sn-glycerol. Phosphatidylcholine + H2O <=> 1,2-Diacyl-sn-glycerol + Choline phosphate (R01312, EC 3.1.4.3). Catalysed by phospholipase C: I917_16505.
sn-Glycero-3-phosphocholine => sn-Glycerol 3-phosphate + Choline. sn-Glycero-3-phosphocholine + H2O <=> Choline + sn-Glycerol 3-phosphate (R01030, EC 3.1.4.46). Catalysed by glycerophosphoryl diester phosphodiesterase: I917_02280.
sn-Glycerol 3-phosphate <=> Glycerone phosphate. sn-Glycerol 3-phosphate + NAD+ <=> Glycerone phosphate + NADH + H+ (R00842, EC 1.1.1.94). Catalysed by glycerol-3-phosphate dehydrogenase (NAD(P)+): gpsA (I917_20935).
1-Acyl-sn-glycerol 3-phosphate => Phosphatidate. Phosphatidate + CoA <=> 1-Acyl-sn-glycerol 3-phosphate + Acyl-CoA (R02241, EC 2.3.1.51). Catalysed by 1-acyl-sn-glycerol-3-phosphate acyltransferase: I917_15320.
sn-Glycerol 3-phosphate <=> Glycerone phosphate. sn-Glycerol 3-phosphate + NADP+ <=> Glycerone phosphate + NADPH + H+ (R00844, EC 1.1.1.94). Catalysed by glycerol-3-phosphate dehydrogenase (NAD(P)+): gpsA.
sn-Glycerol 3-phosphate <=> Glycerone phosphate. sn-Glycerol 3-phosphate + FAD <=> Glycerone phosphate + FADH2 (R00848, EC 1.1.5.3). Catalysed by glycerol-3-phosphate dehydrogenase: I917_23225.
sn-Glycerol 3-phosphate => 1-Acyl-sn-glycerol 3-phosphate. sn-Glycerol 3-phosphate + Acyl-CoA <=> 1-Acyl-sn-glycerol 3-phosphate + CoA (R00851, EC 2.3.1.15). Catalysed by glycerol-3-phosphate O-acyltransferase: I917_10990, I917_17515.
Phosphatidylethanolamine => Ethanolamine phosphate + 1,2-Diacyl-sn-glycerol. Phosphatidylethanolamine + H2O <=> 1,2-Diacyl-sn-glycerol + Ethanolamine phosphate (R02052, EC 3.1.4.3). Catalysed by phospholipase C: I917_16505.
sn-Glycero-3-phosphoethanolamine => Ethanolamine + sn-Glycerol 3-phosphate. sn-Glycero-3-phosphoethanolamine + H2O <=> Ethanolamine + sn-Glycerol 3-phosphate (R01470, EC 3.1.4.46). Catalysed by glycerophosphoryl diester phosphodiesterase: I917_02280.
CDP-diacylglycerol => Phosphatidate. CDP-diacylglycerol + H2O <=> CMP + Phosphatidate (R01797, EC 3.6.1.26). Catalysed by CDP-diacylglycerol pyrophosphatase: I917_16115.
CDP-diacylglycerol => Phosphatidylglycerophosphate. CDP-diacylglycerol + sn-Glycerol 3-phosphate <=> CMP + Phosphatidylglycerophosphate (R01801, EC 2.7.8.5). Catalysed by CDP-diacylglycerol---glycerol-3-phosphate 3-phosphatidyltransferase: I917_19260.
Phosphatidylglycerol => 1,2-Diacyl-sn-glycerol + 1,2-Diacyl-sn-glycerol. Phosphatidylglycerol + H2O <=> 1,2-Diacyl-sn-glycerol + sn-Glycerol 3-phosphate (R02027, EC 3.1.4.3). Catalysed by phospholipase C: I917_16505.
CDP-diacylglycerol + Phosphatidylglycerol => Cardiolipin. Phosphatidylglycerol + CDP-diacylglycerol <=> Cardiolipin + CMP (R02030, EC 2.7.8.41). Catalysed by cardiolipin synthase (CMP-forming): I917_12955.
